Path2Models BMID000000140499: Glycerolipid metabolism (part 5 of 10)
Organism: Bacillus cereus (strain AH820)
14 reactions and 5727 genes.
The model assigns no subsystems; reactions are grouped by the KEGG pathway of their KEGG reaction, so a group may be only a fragment of its pathway. Arrows are two-way because the pipeline did not curate directions.

(continued) or MetaCyc_GHSL_1385_MONOMER_2469 or MetaCyc_GHSL_1385_MONOMER_2470 or MetaCyc_GHSL_1385_MONOMER_2471 or MetaCyc_GHSL_1385_MONOMER_2472 or MetaCyc_GHSL_1385_MONOMER_2473 or MetaCyc_GHSL_1385_MONOMER_2474 or MetaCyc_GHSL_1385_MONOMER_2475 or MetaCyc_GHSL_1385_MONOMER_2476 or MetaCyc_GHSL_1385_MONOMER_2477 or MetaCyc_GHSL_1385_MONOMER_2478 or MetaCyc_GHSL_1385_MONOMER_2479 or MetaCyc_GHSL_1385_MONOMER_2480 or MetaCyc_GHSL_1385_MONOMER_2481 or MetaCyc_GHSL_1385_MONOMER_2482 or MetaCyc_GHSL_1385_MONOMER_2483 or MetaCyc_GHSL_1385_MONOMER_2484 or MetaCyc_GHSL_1385_MONOMER_2485 or MetaCyc_GHSL_1385_MONOMER_2486 or MetaCyc_GHSL_1385_MONOMER_2487 or MetaCyc_GHSL_1385_MONOMER_2488 or MetaCyc_GHSL_1385_MONOMER_2489 or MetaCyc_GHSL_1385_MONOMER_2490 or MetaCyc_GHSL_1385_MONOMER_2491 or MetaCyc_GHSL_1385_MONOMER_2492 or MetaCyc_GHSL_1385_MONOMER_2493 or MetaCyc_GHSL_1385_MONOMER_2494 or MetaCyc_GHSL_1385_MONOMER_2495 or MetaCyc_GHSL_1385_MONOMER_2496 or MetaCyc_GHSL_1385_MONOMER_2497 or MetaCyc_GHSL_1385_MONOMER_2498 or MetaCyc_GHSL_1385_MONOMER_2499 or MetaCyc_GHSL_1385_MONOMER_2500 or MetaCyc_GHSL_1385_MONOMER_2501 or MetaCyc_GHSL_1385_MONOMER_2502 or MetaCyc_GHSL_1385_MONOMER_2503 or MetaCyc_GHSL_1385_MONOMER_2504 or MetaCyc_GHSL_1385_MONOMER_2505 or MetaCyc_GHSL_1385_MONOMER_2506 or MetaCyc_GHSL_1385_MONOMER_2507 or MetaCyc_GHSL_1385_MONOMER_2508 or MetaCyc_GHSL_1385_MONOMER_2509 or MetaCyc_GHSL_1385_MONOMER_2510 or MetaCyc_GHSL_1385_MONOMER_2511 or MetaCyc_GHSL_1385_MONOMER_2512 or MetaCyc_GHSL_1385_MONOMER_2513 or MetaCyc_GHSL_1385_MONOMER_2514 or MetaCyc_GHSL_1385_MONOMER_2515 or MetaCyc_GHSL_1385_MONOMER_2516 or MetaCyc_GHSL_1385_MONOMER_2517 or MetaCyc_GHSL_1385_MONOMER_2518 or MetaCyc_GHSL_1385_MONOMER_2519 or MetaCyc_GHSL_1385_MONOMER_2520 or MetaCyc_GHSL_1385_MONOMER_2521 or MetaCyc_GHSL_1385_MONOMER_2522 or MetaCyc_GHSL_1385_MONOMER_2523 or MetaCyc_GHSL_1385_MONOMER_2524 or MetaCyc_GHSL_1385_MONOMER_2525 or MetaCyc_GHSL_1385_MONOMER_2526 or MetaCyc_GHSL_1385_MONOMER_2527 or MetaCyc_GHSL_1385_MONOMER_2528 or MetaCyc_GHSL_1385_MONOMER_2529 or MetaCyc_GHSL_1385_MONOMER_2530 or MetaCyc_GHSL_1385_MONOMER_2531 or MetaCyc_GHSL_1385_MONOMER_2532 or MetaCyc_GHSL_1385_MONOMER_2533 or MetaCyc_GHSL_1385_MONOMER_2534 or MetaCyc_GHSL_1385_MONOMER_2535 or MetaCyc_GHSL_1385_MONOMER_2536 or MetaCyc_GHSL_1385_MONOMER_2537 or MetaCyc_GHSL_1385_MONOMER_2538 or MetaCyc_GHSL_1385_MONOMER_2539 or MetaCyc_GHSL_1385_MONOMER_2540 or MetaCyc_GHSL_1385_MONOMER_2541 or MetaCyc_GHSL_1385_MONOMER_2542 or MetaCyc_GHSL_1385_MONOMER_2543 or MetaCyc_GHSL_1385_MONOMER_2544 or MetaCyc_GHSL_1385_MONOMER_2545 or MetaCyc_GHSL_1385_MONOMER_2546 or MetaCyc_GHSL_1385_MONOMER_2547 or MetaCyc_GHSL_1385_MONOMER_2548 or MetaCyc_GHSL_1385_MONOMER_2549 or MetaCyc_GHSL_1385_MONOMER_2550 or MetaCyc_GHSL_1385_MONOMER_2551 or MetaCyc_GHSL_1385_MONOMER_2552 or MetaCyc_GHSL_1385_MONOMER_2553 or MetaCyc_GHSL_1385_MONOMER_2554 or MetaCyc_GHSL_1385_MONOMER_2555 or MetaCyc_GHSL_1385_MONOMER_2556 or MetaCyc_GHSL_1385_MONOMER_2557 or MetaCyc_GHSL_1385_MONOMER_2558 or MetaCyc_GHSL_1385_MONOMER_2559 or MetaCyc_GHSL_1385_MONOMER_2560 or MetaCyc_GHSL_1385_MONOMER_2561 or MetaCyc_GHSL_1385_MONOMER_2562 or MetaCyc_GHSL_1385_MONOMER_2563 or MetaCyc_GHSL_1385_MONOMER_2564 or MetaCyc_GHSL_1385_MONOMER_2565 or MetaCyc_GHSL_1385_MONOMER_2566 or MetaCyc_GHSL_1385_MONOMER_2567 or MetaCyc_GHSL_1385_MONOMER_2568 or MetaCyc_GHSL_1385_MONOMER_2569 or MetaCyc_GHSL_1385_MONOMER_2570 or MetaCyc_GHSL_1385_MONOMER_2571 or MetaCyc_GHSL_1385_MONOMER_2572 or MetaCyc_GHSL_1385_MONOMER_2573 or MetaCyc_GHSL_1385_MONOMER_2574 or MetaCyc_GHSL_1385_MONOMER_2575 or MetaCyc_GHSL_1385_MONOMER_2576 or MetaCyc_GHSL_1385_MONOMER_2577 or MetaCyc_GHSL_1385_MONOMER_2578 or MetaCyc_GHSL_1385_MONOMER_2579 or MetaCyc_GHSL_1385_MONOMER_2580 or MetaCyc_GHSL_1385_MONOMER_2581 or MetaCyc_GHSL_1385_MONOMER_2582 or MetaCyc_GHSL_1385_MONOMER_2583 or MetaCyc_GHSL_1385_MONOMER_2584 or MetaCyc_GHSL_1385_MONOMER_2585 or MetaCyc_GHSL_1385_MONOMER_2586 or MetaCyc_GHSL_1385_MONOMER_2587 or MetaCyc_GHSL_1385_MONOMER_2588 or MetaCyc_GHSL_1385_MONOMER_2589 or MetaCyc_GHSL_1385_MONOMER_2590 or MetaCyc_GHSL_1385_MONOMER_2591 or MetaCyc_GHSL_1385_MONOMER_2592 or MetaCyc_GHSL_1385_MONOMER_2593 or MetaCyc_GHSL_1385_MONOMER_2594 or MetaCyc_GHSL_1385_MONOMER_2595 or MetaCyc_GHSL_1385_MONOMER_2596 or MetaCyc_GHSL_1385_MONOMER_2597 or MetaCyc_GHSL_1385_MONOMER_2598 or MetaCyc_GHSL_1385_MONOMER_2599 or MetaCyc_GHSL_1385_MONOMER_2600 or MetaCyc_GHSL_1385_MONOMER_2601 or MetaCyc_GHSL_1385_MONOMER_2602 or MetaCyc_GHSL_1385_MONOMER_2603 or MetaCyc_GHSL_1385_MONOMER_2604 or MetaCyc_GHSL_1385_MONOMER_2605 or MetaCyc_GHSL_1385_MONOMER_2606 or MetaCyc_GHSL_1385_MONOMER_2607 or MetaCyc_GHSL_1385_MONOMER_2608 or MetaCyc_GHSL_1385_MONOMER_2609 or MetaCyc_GHSL_1385_MONOMER_2610 or MetaCyc_GHSL_1385_MONOMER_2611 or MetaCyc_GHSL_1385_MONOMER_2612 or MetaCyc_GHSL_1385_MONOMER_2613 or MetaCyc_GHSL_1385_MONOMER_2614 or MetaCyc_GHSL_1385_MONOMER_2615 or MetaCyc_GHSL_1385_MONOMER_2616 or MetaCyc_GHSL_1385_MONOMER_2617 or MetaCyc_GHSL_1385_MONOMER_2618 or MetaCyc_GHSL_1385_MONOMER_2619 or MetaCyc_GHSL_1385_MONOMER_2620 or MetaCyc_GHSL_1385_MONOMER_2621 or MetaCyc_GHSL_1385_MONOMER_2622 or MetaCyc_GHSL_1385_MONOMER_2623 or MetaCyc_GHSL_1385_MONOMER_2624 or MetaCyc_GHSL_1385_MONOMER_2625 or MetaCyc_GHSL_1385_MONOMER_2626 or MetaCyc_GHSL_1385_MONOMER_2627 or MetaCyc_GHSL_1385_MONOMER_2628 or MetaCyc_GHSL_1385_MONOMER_2629 or MetaCyc_GHSL_1385_MONOMER_2630 or MetaCyc_GHSL_1385_MONOMER_2631 or MetaCyc_GHSL_1385_MONOMER_2632 or MetaCyc_GHSL_1385_MONOMER_2633 or MetaCyc_GHSL_1385_MONOMER_2634 or MetaCyc_GHSL_1385_MONOMER_2635 or MetaCyc_GHSL_1385_MONOMER_2636 or MetaCyc_GHSL_1385_MONOMER_2637 or MetaCyc_GHSL_1385_MONOMER_2638 or MetaCyc_GHSL_1385_MONOMER_2639 or MetaCyc_GHSL_1385_MONOMER_2640 or MetaCyc_GHSL_1385_MONOMER_2641 or MetaCyc_GHSL_1385_MONOMER_2642 or MetaCyc_GHSL_1385_MONOMER_2643 or MetaCyc_GHSL_1385_MONOMER_2644 or MetaCyc_GHSL_1385_MONOMER_2645 or MetaCyc_GHSL_1385_MONOMER_2646 or MetaCyc_GHSL_1385_MONOMER_2647 or MetaCyc_GHSL_1385_MONOMER_2648 or MetaCyc_GHSL_1385_MONOMER_2649 or MetaCyc_GHSL_1385_MONOMER_2650 or MetaCyc_GHSL_1385_MONOMER_2651 or MetaCyc_GHSL_1385_MONOMER_2652 or MetaCyc_GHSL_1385_MONOMER_2653 or MetaCyc_GHSL_1385_MONOMER_2654 or MetaCyc_GHSL_1385_MONOMER_2655 or MetaCyc_GHSL_1385_MONOMER_2656 or MetaCyc_GHSL_1385_MONOMER_2657 or MetaCyc_GHSL_1385_MONOMER_2658 or MetaCyc_GHSL_1385_MONOMER_2659 or MetaCyc_GHSL_1385_MONOMER_2660 or MetaCyc_GHSL_1385_MONOMER_2661 or MetaCyc_GHSL_1385_MONOMER_2662 or MetaCyc_GHSL_1385_MONOMER_2663 or MetaCyc_GHSL_1385_MONOMER_2664 or MetaCyc_GHSL_1385_MONOMER_2665 or MetaCyc_GHSL_1385_MONOMER_2666 or MetaCyc_GHSL_1385_MONOMER_2667 or MetaCyc_GHSL_1385_MONOMER_2668 or MetaCyc_GHSL_1385_MONOMER_2669 or MetaCyc_GHSL_1385_MONOMER_2670 or MetaCyc_GHSL_1385_MONOMER_2671 or MetaCyc_GHSL_1385_MONOMER_2672 or MetaCyc_GHSL_1385_MONOMER_2673 or MetaCyc_GHSL_1385_MONOMER_2674 or MetaCyc_GHSL_1385_MONOMER_2675 or MetaCyc_GHSL_1385_MONOMER_2676 or MetaCyc_GHSL_1385_MONOMER_2677 or MetaCyc_GHSL_1385_MONOMER_2678 or MetaCyc_GHSL_1385_MONOMER_2679 or MetaCyc_GHSL_1385_MONOMER_2680 or MetaCyc_GHSL_1385_MONOMER_2681 or MetaCyc_GHSL_1385_MONOMER_2682 or MetaCyc_GHSL_1385_MONOMER_2683 or MetaCyc_GHSL_1385_MONOMER_2684 or MetaCyc_GHSL_1385_MONOMER_2685 or MetaCyc_GHSL_1385_MONOMER_2686 or MetaCyc_GHSL_1385_MONOMER_2687 or MetaCyc_GHSL_1385_MONOMER_2688 or MetaCyc_GHSL_1385_MONOMER_2689 or MetaCyc_GHSL_1385_MONOMER_2690 or MetaCyc_GHSL_1385_MONOMER_2691 or MetaCyc_GHSL_1385_MONOMER_2692 or MetaCyc_GHSL_1385_MONOMER_2693 or MetaCyc_GHSL_1385_MONOMER_2694 or MetaCyc_GHSL_1385_MONOMER_2695 or MetaCyc_GHSL_1385_MONOMER_2696 or MetaCyc_GHSL_1385_MONOMER_2697 or MetaCyc_GHSL_1385_MONOMER_2698 or MetaCyc_GHSL_1385_MONOMER_2699 or MetaCyc_GHSL_1385_MONOMER_2700 or MetaCyc_GHSL_1385_MONOMER_2701 or MetaCyc_GHSL_1385_MONOMER_2702 or MetaCyc_GHSL_1385_MONOMER_2703 or MetaCyc_GHSL_1385_MONOMER_2704 or MetaCyc_GHSL_1385_MONOMER_2705 or MetaCyc_GHSL_1385_MONOMER_2706 or MetaCyc_GHSL_1385_MONOMER_2707 or MetaCyc_GHSL_1385_MONOMER_2708 or MetaCyc_GHSL_1385_MONOMER_2709 or MetaCyc_GHSL_1385_MONOMER_2710 or MetaCyc_GHSL_1385_MONOMER_2711 or MetaCyc_GHSL_1385_MONOMER_2712 or MetaCyc_GHSL_1385_MONOMER_2713 or MetaCyc_GHSL_1385_MONOMER_2714 or MetaCyc_GHSL_1385_MONOMER_2715 or MetaCyc_GHSL_1385_MONOMER_2716 or MetaCyc_GHSL_1385_MONOMER_2717 or MetaCyc_GHSL_1385_MONOMER_2718 or MetaCyc_GHSL_1385_MONOMER_2719 or MetaCyc_GHSL_1385_MONOMER_2720 or MetaCyc_GHSL_1385_MONOMER_2721 or MetaCyc_GHSL_1385_MONOMER_2722 or MetaCyc_GHSL_1385_MONOMER_2723 or MetaCyc_GHSL_1385_MONOMER_2724 or MetaCyc_GHSL_1385_MONOMER_2725 or MetaCyc_GHSL_1385_MONOMER_2726 or MetaCyc_GHSL_1385_MONOMER_2727 or MetaCyc_GHSL_1385_MONOMER_2728 or MetaCyc_GHSL_1385_MONOMER_2729 or MetaCyc_GHSL_1385_MONOMER_2730 or MetaCyc_GHSL_1385_MONOMER_2731 or MetaCyc_GHSL_1385_MONOMER_2732 or MetaCyc_GHSL_1385_MONOMER_2733 or MetaCyc_GHSL_1385_MONOMER_2734 or MetaCyc_GHSL_1385_MONOMER_2735 or MetaCyc_GHSL_1385_MONOMER_2736 or MetaCyc_GHSL_1385_MONOMER_2737 or MetaCyc_GHSL_1385_MONOMER_2738 or MetaCyc_GHSL_1385_MONOMER_2739 or MetaCyc_GHSL_1385_MONOMER_2740 or MetaCyc_GHSL_1385_MONOMER_2741 or MetaCyc_GHSL_1385_MONOMER_2742 or MetaCyc_GHSL_1385_MONOMER_2743 or MetaCyc_GHSL_1385_MONOMER_2744 or MetaCyc_GHSL_1385_MONOMER_2745 or MetaCyc_GHSL_1385_MONOMER_2746 or MetaCyc_GHSL_1385_MONOMER_2747 or MetaCyc_GHSL_1385_MONOMER_2748 or MetaCyc_GHSL_1385_MONOMER_2749 or MetaCyc_GHSL_1385_MONOMER_2750 or MetaCyc_GHSL_1385_MONOMER_2751 or MetaCyc_GHSL_1385_MONOMER_2752 or MetaCyc_GHSL_1385_MONOMER_2753 or MetaCyc_GHSL_1385_MONOMER_2754 or MetaCyc_GHSL_1385_MONOMER_2755 or MetaCyc_GHSL_1385_MONOMER_2756 or MetaCyc_GHSL_1385_MONOMER_2757 or MetaCyc_GHSL_1385_MONOMER_2758 or MetaCyc_GHSL_1385_MONOMER_2759 or MetaCyc_GHSL_1385_MONOMER_2760 or MetaCyc_GHSL_1385_MONOMER_2761 or MetaCyc_GHSL_1385_MONOMER_2762 or MetaCyc_GHSL_1385_MONOMER_2763 or MetaCyc_GHSL_1385_MONOMER_2764 or MetaCyc_GHSL_1385_MONOMER_2765 or MetaCyc_GHSL_1385_MONOMER_2766 or MetaCyc_GHSL_1385_MONOMER_2767 or MetaCyc_GHSL_1385_MONOMER_2768 or MetaCyc_GHSL_1385_MONOMER_2769 or MetaCyc_GHSL_1385_MONOMER_2770 or MetaCyc_GHSL_1385_MONOMER_2771 or MetaCyc_GHSL_1385_MONOMER_2772 or MetaCyc_GHSL_1385_MONOMER_2773 or MetaCyc_GHSL_1385_MONOMER_2774 or MetaCyc_GHSL_1385_MONOMER_2775 or MetaCyc_GHSL_1385_MONOMER_2776 or MetaCyc_GHSL_1385_MONOMER_2777 or MetaCyc_GHSL_1385_MONOMER_2778 or MetaCyc_GHSL_1385_MONOMER_2779 or MetaCyc_GHSL_1385_MONOMER_2780 or MetaCyc_GHSL_1385_MONOMER_2781 or MetaCyc_GHSL_1385_MONOMER_2782 or MetaCyc_GHSL_1385_MONOMER_2783 or MetaCyc_GHSL_1385_MONOMER_2784 or MetaCyc_GHSL_1385_MONOMER_2785 or MetaCyc_GHSL_1385_MONOMER_2786 or MetaCyc_GHSL_1385_MONOMER_2787 or MetaCyc_GHSL_1385_MONOMER_2788 or MetaCyc_GHSL_1385_MONOMER_2789 or MetaCyc_GHSL_1385_MONOMER_2790 or MetaCyc_GHSL_1385_MONOMER_2791 or MetaCyc_GHSL_1385_MONOMER_2792 or MetaCyc_GHSL_1385_MONOMER_2793 or MetaCyc_GHSL_1385_MONOMER_2794 or MetaCyc_GHSL_1385_MONOMER_2795 or MetaCyc_GHSL_1385_MONOMER_2796 or MetaCyc_GHSL_1385_MONOMER_2797 or MetaCyc_GHSL_1385_MONOMER_2798 or MetaCyc_GHSL_1385_MONOMER_2799 or MetaCyc_GHSL_1385_MONOMER_2800 or MetaCyc_GHSL_1385_MONOMER_2801 or MetaCyc_GHSL_1385_MONOMER_2802 or MetaCyc_GHSL_1385_MONOMER_2803 or MetaCyc_GHSL_1385_MONOMER_2804 or MetaCyc_GHSL_1385_MONOMER_2805 or MetaCyc_GHSL_1385_MONOMER_2806 or MetaCyc_GHSL_1385_MONOMER_2807 or MetaCyc_GHSL_1385_MONOMER_2808 or MetaCyc_GHSL_1385_MONOMER_2809 or MetaCyc_GHSL_1385_MONOMER_2810 or MetaCyc_GHSL_1385_MONOMER_2811 or MetaCyc_GHSL_1385_MONOMER_2812 or MetaCyc_GHSL_1385_MONOMER_2813 or MetaCyc_GHSL_1385_MONOMER_2814 or MetaCyc_GHSL_1385_MONOMER_2815 or MetaCyc_GHSL_1385_MONOMER_2816 or MetaCyc_GHSL_1385_MONOMER_2817 or MetaCyc_GHSL_1385_MONOMER_2818 or MetaCyc_GHSL_1385_MONOMER_2819 or MetaCyc_GHSL_1385_MONOMER_2820 or MetaCyc_GHSL_1385_MONOMER_2821 or MetaCyc_GHSL_1385_MONOMER_2822 or MetaCyc_GHSL_1385_MONOMER_2823 or MetaCyc_GHSL_1385_MONOMER_2824 or MetaCyc_GHSL_1385_MONOMER_2825 or MetaCyc_GHSL_1385_MONOMER_2826 or MetaCyc_GHSL_1385_MONOMER_2827 or MetaCyc_GHSL_1385_MONOMER_2828 or MetaCyc_GHSL_1385_MONOMER_2829 or MetaCyc_GHSL_1385_MONOMER_2830 or MetaCyc_GHSL_1385_MONOMER_2831 or MetaCyc_GHSL_1385_MONOMER_2832 or MetaCyc_GHSL_1385_MONOMER_2833 or MetaCyc_GHSL_1385_MONOMER_2834 or MetaCyc_GHSL_1385_MONOMER_2835 or MetaCyc_GHSL_1385_MONOMER_2836 or MetaCyc_GHSL_1385_MONOMER_2837 or MetaCyc_GHSL_1385_MONOMER_2838 or MetaCyc_GHSL_1385_MONOMER_2839 or MetaCyc_GHSL_1385_MONOMER_2840 or MetaCyc_GHSL_1385_MONOMER_2841 or MetaCyc_GHSL_1385_MONOMER_2842 or MetaCyc_GHSL_1385_MONOMER_2843 or MetaCyc_GHSL_1385_MONOMER_2844 or MetaCyc_GHSL_1385_MONOMER_2845 or MetaCyc_GHSL_1385_MONOMER_2846 or MetaCyc_GHSL_1385_MONOMER_2847 or MetaCyc_GHSL_1385_MONOMER_2848 or MetaCyc_GHSL_1385_MONOMER_2849 or MetaCyc_GHSL_1385_MONOMER_2850 or MetaCyc_GHSL_1385_MONOMER_2851 or MetaCyc_GHSL_1385_MONOMER_2852 or MetaCyc_GHSL_1385_MONOMER_2853 or MetaCyc_GHSL_1385_MONOMER_2854 or MetaCyc_GHSL_1385_MONOMER_2855 or MetaCyc_GHSL_1385_MONOMER_2856 or MetaCyc_GHSL_1385_MONOMER_2857 or MetaCyc_GHSL_1385_MONOMER_2858 or MetaCyc_GHSL_1385_MONOMER_2859 or MetaCyc_GHSL_1385_MONOMER_2860 or MetaCyc_GHSL_1385_MONOMER_2861 or MetaCyc_GHSL_1385_MONOMER_2862 or MetaCyc_GHSL_1385_MONOMER_2863 or MetaCyc_GHSL_1385_MONOMER_2864 or MetaCyc_GHSL_1385_MONOMER_2865 or MetaCyc_GHSL_1385_MONOMER_2866 or MetaCyc_GHSL_1385_MONOMER_2867 or MetaCyc_GHSL_1385_MONOMER_2868 or MetaCyc_GHSL_1385_MONOMER_2869 or MetaCyc_GHSL_1385_MONOMER_2870 or MetaCyc_GHSL_1385_MONOMER_2871 or MetaCyc_GHSL_1385_MONOMER_2872 or MetaCyc_GHSL_1385_MONOMER_2873 or MetaCyc_GHSL_1385_MONOMER_2874 or MetaCyc_GHSL_1385_MONOMER_2875 or MetaCyc_GHSL_1385_MONOMER_2876 or MetaCyc_GHSL_1385_MONOMER_2877 or MetaCyc_GHSL_1385_MONOMER_2878 or MetaCyc_GHSL_1385_MONOMER_2879 or MetaCyc_GHSL_1385_MONOMER_2880 or MetaCyc_GHSL_1385_MONOMER_2881 or MetaCyc_GHSL_1385_MONOMER_2882 or MetaCyc_GHSL_1385_MONOMER_2883 or MetaCyc_GHSL_1385_MONOMER_2884 or MetaCyc_GHSL_1385_MONOMER_2885 or MetaCyc_GHSL_1385_MONOMER_2886 or MetaCyc_GHSL_1385_MONOMER_2887 or MetaCyc_GHSL_1385_MONOMER_2888 or MetaCyc_GHSL_1385_MONOMER_2889 or MetaCyc_GHSL_1385_MONOMER_2890 or MetaCyc_GHSL_1385_MONOMER_2891 or MetaCyc_GHSL_1385_MONOMER_2892 or MetaCyc_GHSL_1385_MONOMER_2893 or MetaCyc_GHSL_1385_MONOMER_2894 or MetaCyc_GHSL_1385_MONOMER_2895 or MetaCyc_GHSL_1385_MONOMER_2896 or MetaCyc_GHSL_1385_MONOMER_2897 or MetaCyc_GHSL_1385_MONOMER_2898 or MetaCyc_GHSL_1385_MONOMER_2899 or MetaCyc_GHSL_1385_MONOMER_2900 or MetaCyc_GHSL_1385_MONOMER_2901 or MetaCyc_GHSL_1385_MONOMER_2902 or MetaCyc_GHSL_1385_MONOMER_2903 or MetaCyc_GHSL_1385_MONOMER_2904 or MetaCyc_GHSL_1385_MONOMER_2905 or MetaCyc_GHSL_1385_MONOMER_2906 or MetaCyc_GHSL_1385_MONOMER_2907 or MetaCyc_GHSL_1385_MONOMER_2908 or MetaCyc_GHSL_1385_MONOMER_2909 or MetaCyc_GHSL_1385_MONOMER_2910 or MetaCyc_GHSL_1385_MONOMER_2911 or MetaCyc_GHSL_1385_MONOMER_2912 or MetaCyc_GHSL_1385_MONOMER_2913 or MetaCyc_GHSL_1385_MONOMER_2914 or MetaCyc_GHSL_1385_MONOMER_2915 or MetaCyc_GHSL_1385_MONOMER_2916 or MetaCyc_GHSL_1385_MONOMER_2917 or MetaCyc_GHSL_1385_MONOMER_2918 or MetaCyc_GHSL_1385_MONOMER_2919 or MetaCyc_GHSL_1385_MONOMER_2920 or MetaCyc_GHSL_1385_MONOMER_2921 or MetaCyc_GHSL_1385_MONOMER_2922 or MetaCyc_GHSL_1385_MONOMER_2923 or MetaCyc_GHSL_1385_MONOMER_2924 or MetaCyc_GHSL_1385_MONOMER_2925 or MetaCyc_GHSL_1385_MONOMER_2926 or MetaCyc_GHSL_1385_MONOMER_2927 or MetaCyc_GHSL_1385_MONOMER_2928 or MetaCyc_GHSL_1385_MONOMER_2929 or MetaCyc_GHSL_1385_MONOMER_2930 or MetaCyc_GHSL_1385_MONOMER_2931 or MetaCyc_GHSL_1385_MONOMER_2932 or MetaCyc_GHSL_1385_MONOMER_2933 or MetaCyc_GHSL_1385_MONOMER_2934 or MetaCyc_GHSL_1385_MONOMER_2935 or MetaCyc_GHSL_1385_MONOMER_2936 or MetaCyc_GHSL_1385_MONOMER_2937 or MetaCyc_GHSL_1385_MONOMER_2938 or MetaCyc_GHSL_1385_MONOMER_2939 or MetaCyc_GHSL_1385_MONOMER_2940 or MetaCyc_GHSL_1385_MONOMER_2941 or MetaCyc_GHSL_1385_MONOMER_2942 or MetaCyc_GHSL_1385_MONOMER_2943 or MetaCyc_GHSL_1385_MONOMER_2944 or MetaCyc_GHSL_1385_MONOMER_2945 or MetaCyc_GHSL_1385_MONOMER_2946 or MetaCyc_GHSL_1385_MONOMER_2947 or MetaCyc_GHSL_1385_MONOMER_2948 or MetaCyc_GHSL_1385_MONOMER_2949 or MetaCyc_GHSL_1385_MONOMER_2950 or MetaCyc_GHSL_1385_MONOMER_2951 or MetaCyc_GHSL_1385_MONOMER_2952 or MetaCyc_GHSL_1385_MONOMER_2953 or MetaCyc_GHSL_1385_MONOMER_2954 or MetaCyc_GHSL_1385_MONOMER_2955 or MetaCyc_GHSL_1385_MONOMER_2956 or MetaCyc_GHSL_1385_MONOMER_2957 or MetaCyc_GHSL_1385_MONOMER_2958 or MetaCyc_GHSL_1385_MONOMER_2959 or MetaCyc_GHSL_1385_MONOMER_2960 or MetaCyc_GHSL_1385_MONOMER_2961 or MetaCyc_GHSL_1385_MONOMER_2962 or MetaCyc_GHSL_1385_MONOMER_2963 or MetaCyc_GHSL_1385_MONOMER_2964 or MetaCyc_GHSL_1385_MONOMER_2965 or MetaCyc_GHSL_1385_MONOMER_2966 or MetaCyc_GHSL_1385_MONOMER_2967 or MetaCyc_GHSL_1385_MONOMER_2968 or MetaCyc_GHSL_1385_MONOMER_2969 or MetaCyc_GHSL_1385_MONOMER_2970 or MetaCyc_GHSL_1385_MONOMER_2971 or MetaCyc_GHSL_1385_MONOMER_2972 or MetaCyc_GHSL_1385_MONOMER_2973 or MetaCyc_GHSL_1385_MONOMER_2974 or MetaCyc_GHSL_1385_MONOMER_2975 or MetaCyc_GHSL_1385_MONOMER_2976 or MetaCyc_GHSL_1385_MONOMER_2977 or MetaCyc_GHSL_1385_MONOMER_2978 or MetaCyc_GHSL_1385_MONOMER_2979 or MetaCyc_GHSL_1385_MONOMER_2980 or MetaCyc_GHSL_1385_MONOMER_2981 or MetaCyc_GHSL_1385_MONOMER_2982 or MetaCyc_GHSL_1385_MONOMER_2983 or MetaCyc_GHSL_1385_MONOMER_2984 or MetaCyc_GHSL_1385_MONOMER_2985 or MetaCyc_GHSL_1385_MONOMER_2986 or MetaCyc_GHSL_1385_MONOMER_2987 or MetaCyc_GHSL_1385_MONOMER_2988 or MetaCyc_GHSL_1385_MONOMER_2989 or MetaCyc_GHSL_1385_MONOMER_2990 or MetaCyc_GHSL_1385_MONOMER_2991 or MetaCyc_GHSL_1385_MONOMER_2992 or MetaCyc_GHSL_1385_MONOMER_2993 or MetaCyc_GHSL_1385_MONOMER_2994 or MetaCyc_GHSL_1385_MONOMER_2995 or MetaCyc_GHSL_1385_MONOMER_2996 or MetaCyc_GHSL_1385_MONOMER_2997 or MetaCyc_GHSL_1385_MONOMER_2998 or MetaCyc_GHSL_1385_MONOMER_2999 or MetaCyc_GHSL_1385_MONOMER_3000 or MetaCyc_GHSL_1385_MONOMER_3001 or MetaCyc_GHSL_1385_MONOMER_3002 or MetaCyc_GHSL_1385_MONOMER_3003 or MetaCyc_GHSL_1385_MONOMER_3004 or MetaCyc_GHSL_1385_MONOMER_3005 or MetaCyc_GHSL_1385_MONOMER_3006 or MetaCyc_GHSL_1385_MONOMER_3007 or MetaCyc_GHSL_1385_MONOMER_3008 or MetaCyc_GHSL_1385_MONOMER_3009 or MetaCyc_GHSL_1385_MONOMER_3010 or MetaCyc_GHSL_1385_MONOMER_3011 or MetaCyc_GHSL_1385_MONOMER_3012 or MetaCyc_GHSL_1385_MONOMER_3013 or MetaCyc_GHSL_1385_MONOMER_3014 or MetaCyc_GHSL_1385_MONOMER_3015 or MetaCyc_GHSL_1385_MONOMER_3016 or MetaCyc_GHSL_1385_MONOMER_3017 or MetaCyc_GHSL_1385_MONOMER_3018 or MetaCyc_GHSL_1385_MONOMER_3019 or MetaCyc_GHSL_1385_MONOMER_3020 or MetaCyc_GHSL_1385_MONOMER_3021 or MetaCyc_GHSL_1385_MONOMER_3022 or MetaCyc_GHSL_1385_MONOMER_3023 or MetaCyc_GHSL_1385_MONOMER_3024 or MetaCyc_GHSL_1385_MONOMER_3025 or MetaCyc_GHSL_1385_MONOMER_3026 or MetaCyc_GHSL_1385_MONOMER_3027 or MetaCyc_GHSL_1385_MONOMER_3028 or MetaCyc_GHSL_1385_MONOMER_3029 or MetaCyc_GHSL_1385_MONOMER_3030 or MetaCyc_GHSL_1385_MONOMER_3031 or MetaCyc_GHSL_1385_MONOMER_3032 or MetaCyc_GHSL_1385_MONOMER_3033 or MetaCyc_GHSL_1385_MONOMER_3034 or MetaCyc_GHSL_1385_MONOMER_3035 or MetaCyc_GHSL_1385_MONOMER_3036 or MetaCyc_GHSL_1385_MONOMER_3037 or MetaCyc_GHSL_1385_MONOMER_3038 or MetaCyc_GHSL_1385_MONOMER_3039 or MetaCyc_GHSL_1385_MONOMER_3040 or MetaCyc_GHSL_1385_MONOMER_3041 or MetaCyc_GHSL_1385_MONOMER_3042 or MetaCyc_GHSL_1385_MONOMER_3043 or MetaCyc_GHSL_1385_MONOMER_3044 or MetaCyc_GHSL_1385_MONOMER_3045 or MetaCyc_GHSL_1385_MONOMER_3046 or MetaCyc_GHSL_1385_MONOMER_3047 or MetaCyc_GHSL_1385_MONOMER_3048 or MetaCyc_GHSL_1385_MONOMER_3049 or MetaCyc_GHSL_1385_MONOMER_3050 or MetaCyc_GHSL_1385_MONOMER_3051 or MetaCyc_GHSL_1385_MONOMER_3052 or MetaCyc_GHSL_1385_MONOMER_3053 or MetaCyc_GHSL_1385_MONOMER_3054 or MetaCyc_GHSL_1385_MONOMER_3055